AGORA2 Salmonella enterica subsp enterica serovar Enteritidis str CDC 2010K 1729: Folate metabolism
Organism: Salmonella enterica subsp enterica serovar Enteritidis str CDC 2010K 1729
23 reactions and 18 genes.

- chorismate + L-glutamine => 4-amino-4-deoxychorismate + L-glutamate in the cytosol. 4-amino-4-deoxychorismate synthase (EC 2.6.1.85), encoded by 885383.3.2105_22.peg or 885383.3.3574_21.peg. MetaNetX MNXR30623.
- 4-amino-4-deoxychorismate => 4-Aminobenzoate + proton + Pyruvate in the cytosol. 4-aminobenzoate synthase (EC 4.1.3.38), encoded by 885383.3.2791.peg. MetaNetX MNXR467.
- 2-Amino-4-hydroxy-6-hydroxymethyl-7,8-dihydropteridine + 4-Aminobenzoate => Dihydropteroate + Water in the cytosol. dihydropteroate synthase (EC 2.5.1.15), encoded by SEEE1729_RS46115. MetaNetX MNXR1587.
- ATP + Dihydropteroate + L-glutamate => ADP + 7,8-Dihydrofolate + proton + hydrogenphosphate in the cytosol. dihydrofolate synthase (EC 6.3.2.12), encoded by 885383.3.738_11_19.peg. MetaNetX MNXR32670.
- 7,8-Dihydrofolate + Nicotinamide adenine dinucleotide phosphate <=> Folate + Nicotinamide adenine dinucleotide phosphate - reduced in the cytosol. dihydrofolate reductase (EC 1.5.1.3), encoded by SEEE1729_RS25725. MetaNetX MNXR2269.
- 7,8-Dihydrofolate + proton + Nicotinamide adenine dinucleotide phosphate - reduced <=> Nicotinamide adenine dinucleotide phosphate + 5,6,7,8-Tetrahydrofolate in the cytosol. Dihydrofolate Reductase (EC 1.5.1.3), encoded by 885383.3.313_12.peg. Rhea 15012; KEGG R00939; MetaNetX MNXR97401.
- ATP + L-glutamate + 5,6,7,8-Tetrahydrofolate => ADP + proton + hydrogenphosphate + Tetrahydrofolyl-[Glu](2) in the cytosol. TetrahydrofolateL-glutamate gamma-ligase (ADP-forming) (EC 6.3.2.17), encoded by 885383.3.738_11_19.peg. MetaNetX MNXR82872.
- 2-Amino-4-hydroxy-6-hydroxymethyl-7,8-dihydropteridine diphosphate + 4-Aminobenzoate => Dihydropteroate + Diphosphate in the cytosol. dihydropteroate synthase (EC 2.5.1.15), encoded by 885383.3.4697.peg. MetaNetX MNXR69004.
- 10-Formyltetrahydrofolate + ATP + 4 L-glutamate => 10-formyltetrahydrofolate-[Glu](5) + ADP + 3 Water + proton + hydrogenphosphate in the cytosol. Folylpolyglutamate Synthetase (10Fthf) (EC 6.3.2.17), encoded by SEEE1729_RS27755 and SEEE1729_RS27755. MetaNetX MNXR81305.
- meso-2,6-Diaminoheptanedioate + Water + Nicotinamide adenine dinucleotide phosphate <=> proton + L-2-Amino-6-oxopimelate + Nicotinamide adenine dinucleotide phosphate - reduced + Ammonium in the cytosol. Meso-diaminopimelate D-dehydrogenase (EC 1.4.1.16), encoded by 885383.3.4405.peg or 885383.3.744.peg. MetaNetX MNXR93769.
- 7,8-dihydroneopterin 3-triphosphate(4-) + Water => Dihydroneopterin monophosphate + proton + Diphosphate in the cytosol. Dihydroneopterin triphosphate pyrophosphatase (EC 3.6.1.-), no gene assigned. MetaNetX MNXR1717.
- Dihydroneopterin monophosphate + Water => Dihydroneopterin + hydrogenphosphate in the cytosol. Dihydroneopterin monophosphate dephosphorylase (EC 3.6.1.-), no gene assigned. MetaNetX MNXR1716.
- Dihydroneopterin => 2-Amino-4-hydroxy-6-hydroxymethyl-7,8-dihydropteridine + glycolaldehyde in the cytosol. dihydroneopterin aldolase (EC 4.1.2.25), encoded by 885383.3.4614_7.peg. MetaNetX MNXR1567.
- 2-Amino-4-hydroxy-6-hydroxymethyl-7,8-dihydropteridine + ATP => 2-Amino-4-hydroxy-6-hydroxymethyl-7,8-dihydropteridine diphosphate + AMP + proton in the cytosol. 2-amino-4-hydroxy-6-hydroxymethyldihydropteridine diphosphokinase (EC 2.7.6.3), encoded by 885383.3.420.peg. MetaNetX MNXR55638.
- 5-formyltetrahydrofolate(2-) + ATP => ADP + 5,10-Methenyltetrahydrofolate + hydrogenphosphate in the cytosol. 5-Formethyltetrahydrofolate Cyclo-Ligase (EC 6.3.3.2), encoded by SEEE1729_RS44980. Rhea 10491; KEGG R02301; MetaNetX MNXR99668.
- Water + 5,10-Methenyltetrahydrofolate <=> 10-Formyltetrahydrofolate + proton in the cytosol. Methenyltetrahydrofolate Cyclohydrolase (EC 3.5.4.9), encoded by SEEE1729_RS29625 and SEEE1729_RS29625. Rhea 23703; KEGG R01655; MetaNetX MNXR101748.
- 10-Formyltetrahydrofolate + Water => Formate + proton + 5,6,7,8-Tetrahydrofolate in the cytosol. formyltetrahydrofolate deformylase (EC 3.5.1.10), encoded by SEEE1729_RS34370. MetaNetX MNXR2317.
- 5,10-Methylenetetrahydrofolate + Nicotinamide adenine dinucleotide phosphate <=> 5,10-Methenyltetrahydrofolate + Nicotinamide adenine dinucleotide phosphate - reduced in the cytosol. Methylenetetrahydrofolate Dehydrogenase (NADP) (EC 1.5.1.5), encoded by SEEE1729_RS29625 and SEEE1729_RS29625. Rhea 22815; KEGG R01220; MetaNetX MNXR101749.
- 5-Methyltetrahydrofolate + Nicotinamide adenine dinucleotide phosphate <=> 2 proton + 5,10-Methylenetetrahydrofolate + Nicotinamide adenine dinucleotide phosphate - reduced in the cytosol. methylenetetrahydrofolate reductase NADPH2 (EC 1.5.1.20), encoded by SEEE1729_RS31505. MetaNetX MNXR3645.
- GTP + Water => Formamidopyrimidine nucleoside triphosphate in the cytosol. GTP 7, 8-8, 9-Dihydrolase (EC 3.5.4.16), encoded by SEEE1729_RS38675. MetaNetX MNXR2834.
- Formamidopyrimidine nucleoside triphosphate + Water => 2,5-Diaminopyrimidine nucleoside triphosphate + Formate + proton in the cytosol. Formamidopyrimidine Nucleoside Triphosphate 7, 8-8, 9-Dihydrolase (EC 3.5.4.16), encoded by SEEE1729_RS38675. MetaNetX MNXR85297.
- 2,5-Diaminopyrimidine nucleoside triphosphate => 2,5-Diamino-6-(5-triphosphoryl-3,4-trihydroxy-2-oxopentyl)- amino-4-oxopyrimidine in the cytosol. GTP 7, 8-8, 9-Dihydrolase (EC 3.5.4.16), encoded by SEEE1729_RS38675. MetaNetX MNXR74388.
- 7,8-dihydroneopterin 3-triphosphate(4-) + Water => 2,5-Diamino-6-(5-triphosphoryl-3,4-trihydroxy-2-oxopentyl)- amino-4-oxopyrimidine in the cytosol. 2-Amino-4-Hydroxy-6- (Erythro-1, 2, 3-Trihydroxypropyl) Dihydropteridine Triphosphate 7, 8-8, 9-Dihydrolase (EC 3.5.4.16), encoded by SEEE1729_RS38675. MetaNetX MNXR74304.

Genes: 885383.3.2791.peg, 885383.3.2105_22.peg, 885383.3.3574_21.peg, 885383.3.4405.peg, 885383.3.744.peg, SEEE1729_RS25725, 885383.3.313_12.peg, 885383.3.738_11_19.peg, 885383.3.4614_7.peg, SEEE1729_RS46115, 885383.3.4697.peg, SEEE1729_RS27755, SEEE1729_RS44980, SEEE1729_RS34370, 885383.3.420.peg, SEEE1729_RS31505, SEEE1729_RS29625, SEEE1729_RS38675